One subsystem of AGORA2 Lactobacillus casei W56, a genome-scale metabolic model of Lactobacillus casei W56, version 2.01: 11 reactions and 23 genes.
Reactions are grouped by the subsystem they have in other AGORA2 strains.

reaction | equation | compartment | EC | gene rule | PMID
2-Hydroxybutyrate:NAD+ Oxidoreductase | 2-Hydroxybutyrate + Nicotinamide adenine dinucleotide ⇌ 2-Oxobutanoate + proton + Nicotinamide adenine dinucleotide - reduced | cytoplasm | 1.1.1.27 | BN194_RS13300 or WP_012491127.1 or BN194_RS07530 or BN194_RS13590 or BN194_RS03415 or WP_003662706.1 | -
2-Oxobutanoate formate lyase | 2-Oxobutanoate + Coenzyme A → Formate + Propanoyl-CoA | cytoplasm | 2.3.1.54 | BN194_RS07995 | -
Propanoyl-CoA:acetyl-CoA C-acyltransferase | choloyl-CoA(4-) + Propanoyl-CoA ⇌ 3alpha,7alpha,12alpha-trihydroxy-24-oxo-5beta-cholestan-26-oyl-CoA(4-) + Coenzyme A | cytoplasm | - | BN194_RS15020 or WP_012491803.1 | -
Phosphate acetyltransferase | hydrogenphosphate + Propanoyl-CoA → Coenzyme A + Propanoyl phosphate | cytoplasm | 2.3.1.8 | WP_012491363.1 or BN194_RS05720 | -
Propionate kinase | ADP + Propanoyl phosphate ⇌ ATP + Propionate | cytoplasm | 2.7.2.1 | BN194_RS00800 or WP_012490831.1 or WP_003566891.1 or BN194_RS11510 | -
S 2 Methyl 3 oxopropanoyl CoA pyruvate carboxyltransferase | (S)-methylmalonyl-CoA(5-) + Pyruvate ⇌ Oxaloacetate + Propanoyl-CoA | cytoplasm | - | WP_003565523.1 or BN194_RS08210 | -
Malonyl CoA pyruvate carboxytransferase | Malonyl-CoA + Pyruvate ⇌ Acetyl-CoA + Oxaloacetate | cytoplasm | - | BN194_RS08210 or WP_003565523.1 | -
Acetoacetyl Coenzyme A:Acetate Coa-Transferase | Acetoacetate + ATP + Coenzyme A → Acetoacetyl-CoA + AMP + Diphosphate | cytoplasm | 6.2.1.16 | unknown gene and BN194_RS12845 | -
ATP:branched-chain-fatty-acid 1-phosphotransferase | ATP + proton + Isobutyrate, 2-Methylpropanoate ⇌ 2-Methylpropanoyl phosphate + ADP | cytoplasm | - | WP_003605740.1 or WP_012490802.1 | -
(S)-Methylmalonyl-CoA hydrolase | Water + (S)-methylmalonyl-CoA(5-) ⇌ Methylmalonate + Coenzyme A + proton | cytoplasm | - | BN194_RS10580 | -
3-Oxopropanoate:NADP+ oxidoreductase (decarboxylating, CoA-acetylating) | Coenzyme A + 3-oxopropanoate + Nicotinamide adenine dinucleotide phosphate ⇌ proton + Malonyl-CoA + Nicotinamide adenine dinucleotide phosphate - reduced | cytoplasm | - | WP_012490804.1 or BN194_RS00525 | -

Subsystem: Propanoate metabolism